Serotonin and melatonin biosynthesis in Homo sapiens
Subsystem of blankName (saracardoso/Metabolic_Models), a genome-scale metabolic model of Homo sapiens. It holds 13 reactions and 29 genes.

1. MAR04537, EC 1.14.16.4
   O2 + tetrahydrobiopterin + tryptophan -> 4alpha-hydroxytetrahydrobiopterin + 5-hydroxy-L-tryptophan  (cytosol)
   Genes: TPH1 or TPH2

2. MAR04545, EC 4.1.1.28
   5-hydroxy-L-tryptophan + H+ -> CO2 + serotonin  (cytosol)
   Genes: DDC
   Evidence: PMID 11513473 Closed in the default model.

3. MAR04546, EC 2.3.1.87
   acetyl-CoA + serotonin -> CoA + H+ + N-acetyl-serotonin  (cytosol)
   Genes: AANAT

4. MAR04547, EC 2.1.1.4
   N-acetyl-serotonin + SAM -> H+ + melatonin + SAH  (cytosol)
   Genes: ASMT

5. MAR04550, EC 1.13.11.52
   melatonin + O2 -> formyl-N-acetyl-5-methoxykynurenamine  (cytosol)
   Genes: IDO1 or IDO2
   Evidence: PMID 12044950, 12044950 Closed in the default model.

6. MAR04552
   hydroxide + melatonin -> melatonin radical  (cytosol)
   Evidence: PMID 12044950 Closed in the default model.

7. MAR04558, EC 1.4.3.4
   H2O + O2 + serotonin -> 5-hydroxyindoleacetaldehyde + H+ + H2O2 + NH3  (cytosol)
   Genes: MAOB or MAOA

8. MAR04559, EC 1.2.1.3
   5-hydroxyindoleacetaldehyde + H2O + NAD+ -> 5-hydroxyindoleacetate + 2 H+ + NADH  (cytosol)
   Genes: ALDH3A2 or ALDH2 or ALDH1B1 or ALDH9A1 or ALDH7A1
   Evidence: PMID 8155713, 8605195 Closed in the default model.

9. MAR04560, EC 1.2.3.1
   5-hydroxyindoleacetaldehyde + H2O + O2 -> 5-hydroxyindoleacetate + H+ + H2O2  (cytosol)
   Genes: AOX1
   Evidence: PMID 11569919, 16143537

10. MAR04561, EC 1.1.1.1
   5-hydroxyindoleacetaldehyde + H+ + NADPH <-> 5-hydroxytryptophol + NADP+  (cytosol)
   Genes: ADHFE1 or ADH6 or ADH1A or ADH7 or ADH1B or ADH5 or ADH4 or ADH1C
   Evidence: PMID 10336614, 10336614, 10336614

11. MAR04563, EC 2.1.1.6
   5-hydroxytryptophol + SAM -> 5-methoxytryptophol + H+ + SAH  (cytosol)
   Genes: COMT or LRRC51 or TOMT
   Evidence: PMID 7743212, 11821057

12. MAR04548, EC 1.14.14.1
   6-hydroxymelatonin + H+ -> hydroxide + melatonin  (cytosol)
   Genes: CYP1B1 or CYP1A1 or CYP1A2
   Evidence: PMID 12044950 Closed in the default model.

13. MAR04553
   cyclic-3-hydroxymelatonin + H2O -> hydroxide + melatonin radical  (cytosol)
   Evidence: PMID 12044950 Closed in the default model.

Genes: TPH1, TPH2, DDC, AANAT, ASMT, CYP1B1, CYP1A1, CYP1A2, IDO1, IDO2, MAOB, MAOA, ALDH3A2, ALDH2, ALDH1B1, ALDH9A1, ALDH7A1, AOX1, ADHFE1, ADH6, ADH1A, ADH7, ADH1B, ADH5, ADH4, ADH1C, COMT, LRRC51, TOMT